One subsystem of AGORA2 Escherichia coli KTE143, a genome-scale metabolic model of Escherichia coli KTE143, version 2.01: 9 reactions and 10 genes.

reaction | equation | compartment | EC | gene rule | PMID
(S)-3-Hydroxybutanoyl-coa[c] 3-epimerase | (S)-3-hydroxybutanoyl-CoA(4-) ⇌ (R)-3-hydroxybutanoyl-CoA(4-) | cytosol | 5.1.2.3 | (A1YW_RS10400 or A1YW_RS02425) or (A1YW_RS02425 or A1YW_RS10400) | -
Acetyl-CoA:acetoacetyl-CoA transferase, reversible | Acetoacetyl-CoA + Acetate ⇌ Acetoacetate + Acetyl-CoA | cytosol | 2.8.3.8 | (A1YW_RS13730 or A1YW_RS11010) and (A1YW_RS11015 or A1YW_RS13730) | -
(R)-3-Hydroxybutanoate:NAD+ oxidoreductase | (R)-3-hydroxybutyrate + NAD+ ⇌ Acetoacetate + H+ + NADH | cytosol | 1.1.1.30 | A1YW_RS08985 | -
Acetyl-CoA:butyrate-CoA transferase, reversible | Acetate + Butanoyl-CoA ⇌ Acetyl-CoA + Butyrate | cytosol | 2.8.3.8 | (A1YW_RS13730 or A1YW_RS11015) and (A1YW_RS13730 or A1YW_RS11010) | -
glutaryl-CoA dehydrogenase | FAD + glutaryl-CoA(5-) + H+ → crotonoyl-CoA(4-) + CO2 + FADH2 | cytosol | 1.3.8.6 | - | -
acyl-CoA dehydrogenase (butanoyl-CoA) | crotonoyl-CoA(4-) + H+ + NADH ⇌ Butanoyl-CoA + NAD+ | cytosol | 1.3.8.1 | A1YW_RS21455 | -
malate decarboxylating oxidoreductase (decarboxylating) | D-Malate + NAD+ → CO2 + NADH + Pyruvate | cytosol | 1.1.1.83 | A1YW_RS13195 and A1YW_RS13195 | -
succinate-semialdehyde dehydrogenase (NAD), reversible | H2O + NAD+ + Succinic semialdehyde ⇌ 2 H+ + NADH + Succinate | cytosol | 1.2.1.16, 1.2.1.24 | A1YW_RS14685 | -
succinate-semialdehyde dehydrogenase (NADP), reversible | H2O + NADP+ + Succinic semialdehyde ⇌ 2 H+ + NADPH + Succinate | cytosol | 1.2.1.16 | A1YW_RS08605 | -

Subsystem: Butanoate metabolism